Fatty acid activation in an organism or community that the file does not name
Subsystem of SRR9220474.asm1 (Gibbons-Lab/2021_microbiome_course_data), a genome-scale metabolic model of an organism or community that the file does not name. It holds 7 reactions and 6 genes.
The model file names no subsystems; reactions are grouped by the subsystem or pathway that their identifiers have in BiGG, VMH, KEGG or MetaCyc, so a group may be only a fragment of its pathway.

1. Fatty acid  CoA ligase  hexadecanoate, EC 6.2.1.3
   ATP + CoA + Hexadecanoate (n-C16:0) -> AMP + Palmitoyl-CoA (n-C16:0CoA) + Diphosphate  (cytosol)
   Genes: k141_14_1 or k141_26_39 or k141_27_218 or k141_27_97 or k141_29_68
   Rhea 30751, 30752; KEGG R01280; MetaNetX MNXR99153

2. Fatty acid  CoA ligase  hexadecenoate
   ATP + CoA + Hexadecenoate (n-C16:1) -> AMP + Hexadecenoyl-CoA (n-C16:1CoA) + Diphosphate  (cytosol)
   Genes: k141_14_1 or k141_26_39 or k141_27_218 or k141_27_97 or k141_29_68
   MetaNetX MNXR99156

3. Fatty acid  CoA ligase  octadecanoate, EC 6.2.1.3
   ATP + CoA + Octadecanoate (n-C18:0) -> AMP + Diphosphate + Stearoyl-CoA (n-C18:0CoA)  (cytosol)
   Genes: k141_14_1 or k141_26_39 or k141_27_218 or k141_27_97 or k141_29_68
   Rhea 33615, 33616; MetaNetX MNXR99164

4. Fatty acid  CoA ligase  octadecenoate
   ATP + CoA + Octadecenoate (n-C18:1) -> AMP + Octadecenoyl-CoA (n-C18:1CoA) + Diphosphate  (cytosol)
   Genes: k141_14_1 or k141_21_269 or k141_26_39 or k141_27_218 or k141_27_97 or k141_29_68
   MetaNetX MNXR99168

5. Fatty-acid--CoA ligase
   ATP + CoA + Vaccenic acid -> AMP + Diphosphate + Vaccenyl coenzyme A  (cytosol)
   Genes: k141_27_218 or k141_29_68
   MetaNetX MNXR99170

6. Linoleic acid:CoA ligase (AMP-forming), EC 6.2.1.3
   ATP + CoA + Linoleic acid (all cis C18:2) n-6 -> AMP + Linoleic coenzyme A + Diphosphate  (cytosol)
   Genes: k141_14_1 or k141_26_39 or k141_27_218 or k141_27_97 or k141_29_68
   Rhea 33651, 33652; MetaNetX MNXR99175

7. Fatty-acid--CoA ligase (octanoate), EC 6.2.1.3
   ATP + CoA + Octanoate (n-C8:0) -> AMP + Octanoyl-CoA (n-C8:0CoA) + Diphosphate  (cytosol)
   Genes: k141_14_1 or k141_26_39 or k141_27_218 or k141_27_97 or k141_29_68
   Rhea 33631, 33632; MetaNetX MNXR99205